Microcystis_aeruginosa_PCC_9443_net_KBase_model (jackmeersman/ComputationalBiologyResearch): Reactions with no subsystem (part 2 of 3)
Organism: Microcystis aeruginosa PCC 9443
336 reactions and 312 genes.

- ATP + 1,2-Diacyl-sn-glycerol didodecanoyl <-> ADP + 1,2-didodecanoyl-sn-glycerol 3-phosphate in the cytosol_0. diacylglycerol kinase (n-C12:0) (EC 2.7.1.107), encoded by kb|g.24952.CDS.4552.
- Glycerol-3-phosphate + Dodecanoyl-ACP -> ACP + 1-dodecanoyl-sn-glycerol 3-phosphate in the cytosol_0. glycerol-3-phosphate acyltransferase (C12:0) (EC 2.3.1.15), encoded by (kb|g.24952.CDS.2983) and (kb|g.24952.CDS.5142).
- Malonyl-acyl-carrierprotein- + 7-methyl-octanoyl-ACP -> CO2 + ACP + 9-methyl-3-oxo-decanoyl-ACP in the cytosol_0. 7-methyl-octanoyl-ACP:malonyl-[acyl-carrier-protein] C-acyltransferase (decarboxylating) (EC 2.3.1.0), encoded by (kb|g.24952.CDS.2208 or kb|g.24952.CDS.1870) and (kb|g.24952.CDS.5006).
- NADPH + H+ + 9-methyl-3-oxo-decanoyl-ACP <-> NADP + 9-methyl-3-hydroxy-decanoyl-ACP in the cytosol_0. 9-methyl-3-oxo-decanoyl-ACP:NADP+ oxidoreductase (EC 1.1.1.0), encoded by kb|g.24952.CDS.66 or kb|g.24952.CDS.118 or kb|g.24952.CDS.610 or kb|g.24952.CDS.3971 or kb|g.24952.CDS.3573.
- 9-methyl-3-hydroxy-decanoyl-ACP -> H2O + 9-methyl-trans-dec-2-enoyl-ACP in the cytosol_0. 9-methyl-3-hydroxy-decanoyl-ACP hydro-lyase (EC 4.2.1.0), encoded by unknown gene.
- NADH + H+ + 9-methyl-trans-dec-2-enoyl-ACP -> NAD + 9-methyl-decanoyl-ACP in the cytosol_0. 9-methyl-trans-dec-2-enoyl-ACP:NAD+ oxidoreductase (A-specific) (EC 1.3.1.0), encoded by kb|g.24952.CDS.4533.
- Malonyl-acyl-carrierprotein- + 9-methyl-decanoyl-ACP -> CO2 + ACP + 11-methyl-3-oxo-dodecanoyl-ACP in the cytosol_0. 9-methyl-decanoyl-ACP:malonyl-[acyl-carrier-protein] C-acyltransferase (decarboxylating) (EC 2.3.1.0), encoded by (kb|g.24952.CDS.1870 or kb|g.24952.CDS.2208) and (kb|g.24952.CDS.5006).
- NADPH + H+ + 11-methyl-3-oxo-dodecanoyl-ACP <-> NADP + 11-methyl-3-hydroxy-dodecanoyl-ACP in the cytosol_0. 11-methyl-3-oxo-dodecanoyl-ACP:NADP+ oxidoreductase (EC 1.1.1.0), encoded by kb|g.24952.CDS.118 or kb|g.24952.CDS.610 or kb|g.24952.CDS.66 or kb|g.24952.CDS.3971 or kb|g.24952.CDS.3573.
- 11-methyl-3-hydroxy-dodecanoyl-ACP -> 11-methyl-trans-dodec-2-enoyl-ACP + H2O in the cytosol_0. 11-methyl-3-hydroxy-dodecanoyl-ACP hydro-lyase (EC 4.2.1.0), encoded by unknown gene.
- NADH + H+ + 11-methyl-trans-dodec-2-enoyl-ACP -> NAD + 11-methyl-dodecanoyl-ACP in the cytosol_0. 11-methyl-trans-dodec-2-enoyl-ACP:NAD+ oxidoreductase (A-specific) (EC 1.3.1.0), encoded by kb|g.24952.CDS.4533.
- Malonyl-acyl-carrierprotein- + 11-methyl-dodecanoyl-ACP -> CO2 + ACP + 13-methyl-3-oxo-tetra-decanoyl-ACP in the cytosol_0. 11-methyl-dodecanoyl-ACP:malonyl-[acyl-carrier-protein] C-acyltransferase (decarboxylating) (EC 2.3.1.0), encoded by (kb|g.24952.CDS.1870 or kb|g.24952.CDS.2208) and (kb|g.24952.CDS.5006).
- NADPH + H+ + 13-methyl-3-oxo-tetra-decanoyl-ACP <-> NADP + 13-methyl-3-hydroxy-tetra-decanoyl-ACP in the cytosol_0. 13-methyl-3-oxo-tetra-decanoyl-ACP:NADP+ oxidoreductase (EC 1.1.1.0), encoded by kb|g.24952.CDS.3573 or kb|g.24952.CDS.3971 or kb|g.24952.CDS.118 or kb|g.24952.CDS.610 or kb|g.24952.CDS.66.
- 13-methyl-3-hydroxy-tetra-decanoyl-ACP -> H2O + 13-methyl-trans-tetra-dec-2-enoyl-ACP in the cytosol_0. 13-methyl-3-hydroxy-tetra-decanoyl-ACP hydro-lyase (EC 4.2.1.0), encoded by unknown gene.
- NADH + H+ + 13-methyl-trans-tetra-dec-2-enoyl-ACP -> NAD + 13-methyl-tetra-decanoyl-ACP in the cytosol_0. 13-methyl-trans-tetra-dec-2-enoyl-ACP:NAD+ oxidoreductase (A-specific) (EC 1.3.1.0), encoded by kb|g.24952.CDS.4533.
- Malonyl-acyl-carrierprotein- + 13-methyl-tetra-decanoyl-ACP -> CO2 + ACP + 15-methyl-3-oxo-hexa-decanoyl-ACP in the cytosol_0. 13-methyl-tetra-decanoyl-ACP:malonyl-[acyl-carrier-protein] C-acyltransferase (decarboxylating) (EC 2.3.1.0), encoded by (kb|g.24952.CDS.1870 or kb|g.24952.CDS.2208) and (kb|g.24952.CDS.5006).
- NADPH + H+ + 15-methyl-3-oxo-hexa-decanoyl-ACP <-> NADP + 15-methyl-3-hydroxy-hexa-decanoyl-ACP in the cytosol_0. 15-methyl-3-oxo-hexa-decanoyl-ACP:NADP+ oxidoreductase (EC 1.1.1.0), encoded by kb|g.24952.CDS.3573 or kb|g.24952.CDS.3971 or kb|g.24952.CDS.66 or kb|g.24952.CDS.118 or kb|g.24952.CDS.610.
- 15-methyl-3-hydroxy-hexa-decanoyl-ACP -> H2O + 15-methyl-trans-hexa-dec-2-enoyl-ACP in the cytosol_0. 15-methyl-3-hydroxy-hexa-decanoyl-ACP hydro-lyase (EC 4.2.1.0), encoded by unknown gene.
- NADH + H+ + 15-methyl-trans-hexa-dec-2-enoyl-ACP -> NAD + 15-methyl-hexa-decanoyl-ACP in the cytosol_0. 15-methyl-trans-hexa-dec-2-enoyl-ACP:NAD+ oxidoreductase (A-specific) (EC 1.3.1.0), encoded by kb|g.24952.CDS.4533.
- Malonyl-acyl-carrierprotein- + 6-methyl-octanoyl-ACP -> CO2 + ACP + 8-methyl-3-oxo-decanoyl-ACP in the cytosol_0. 6-methyl-octanoyl-ACP:malonyl-[acyl-carrier-protein] C-acyltransferase (decarboxylating) (EC 2.3.1.0), encoded by (kb|g.24952.CDS.1870 or kb|g.24952.CDS.2208) and (kb|g.24952.CDS.5006).
- NADPH + H+ + 8-methyl-3-oxo-decanoyl-ACP <-> NADP + 8-methyl-3-hydroxy-decanoyl-ACP in the cytosol_0. 8-methyl-3-oxo-decanoyl-ACP:NADP+ oxidoreductase (EC 1.1.1.0), encoded by kb|g.24952.CDS.3573 or kb|g.24952.CDS.3971 or kb|g.24952.CDS.610 or kb|g.24952.CDS.118 or kb|g.24952.CDS.66.
- 8-methyl-3-hydroxy-decanoyl-ACP -> H2O + 8-methyl-trans-dec-2-enoyl-ACP in the cytosol_0. 8-methyl-3-hydroxy-decanoyl-ACP hydro-lyase (EC 4.2.1.0), encoded by unknown gene.
- NADH + H+ + 8-methyl-trans-dec-2-enoyl-ACP -> NAD + 8-methyl-decanoyl-ACP in the cytosol_0. 8-methyl-trans-dec-2-enoyl-ACP:NAD+ oxidoreductase (A-specific) (EC 1.3.1.0), encoded by kb|g.24952.CDS.4533.
- Malonyl-acyl-carrierprotein- + 8-methyl-decanoyl-ACP -> CO2 + ACP + 10-methyl-3-oxo-dodecanoyl-ACP in the cytosol_0. 8-methyl-decanoyl-ACP:malonyl-[acyl-carrier-protein] C-acyltransferase (decarboxylating) (EC 2.3.1.0), encoded by (kb|g.24952.CDS.1870 or kb|g.24952.CDS.2208) and (kb|g.24952.CDS.5006).
- NADPH + H+ + 10-methyl-3-oxo-dodecanoyl-ACP <-> NADP + 10-methyl-3-hydroxy-dodecanoyl-ACP in the cytosol_0. 10-methyl-3-oxo-dodecanoyl-ACP:NADP+ oxidoreductase (EC 1.1.1.0), encoded by kb|g.24952.CDS.3971 or kb|g.24952.CDS.118 or kb|g.24952.CDS.66 or kb|g.24952.CDS.610 or kb|g.24952.CDS.3573.
- 10-methyl-3-hydroxy-dodecanoyl-ACP -> 10-methyl-trans-dodec-2-enoyl-ACP + H2O in the cytosol_0. 10-methyl-3-hydroxy-dodecanoyl-ACP hydro-lyase (EC 4.2.1.0), encoded by unknown gene.
- NADH + H+ + 10-methyl-trans-dodec-2-enoyl-ACP -> NAD + 10-methyl-dodecanoyl-ACP in the cytosol_0. 10-methyl-trans-dodec-2-enoyl-ACP:NAD+ oxidoreductase (A-specific) (EC 1.3.1.0), encoded by kb|g.24952.CDS.4533.
- Malonyl-acyl-carrierprotein- + 10-methyl-dodecanoyl-ACP -> CO2 + ACP + 12-methyl-3-oxo-tetra-decanoyl-ACP in the cytosol_0. 10-methyl-dodecanoyl-ACP:malonyl-[acyl-carrier-protein] C-acyltransferase (decarboxylating) (EC 2.3.1.0), encoded by (kb|g.24952.CDS.5006) and (kb|g.24952.CDS.1870 or kb|g.24952.CDS.2208).
- NADPH + H+ + 12-methyl-3-oxo-tetra-decanoyl-ACP <-> NADP + 12-methyl-3-hydroxy-tetra-decanoyl-ACP in the cytosol_0. 12-methyl-3-oxo-tetra-decanoyl-ACP:NADP+ oxidoreductase (EC 1.1.1.0), encoded by kb|g.24952.CDS.3573 or kb|g.24952.CDS.3971 or kb|g.24952.CDS.118 or kb|g.24952.CDS.610 or kb|g.24952.CDS.66.
- 12-methyl-3-hydroxy-tetra-decanoyl-ACP -> 12-methyl-trans-tetra-dec-2-enoyl-ACP + H2O in the cytosol_0. 12-methyl-3-hydroxy-tetra-decanoyl-ACP hydro-lyase (EC 4.2.1.0), encoded by unknown gene.
- NADH + H+ + 12-methyl-trans-tetra-dec-2-enoyl-ACP -> NAD + 12-methyl-tetra-decanoyl-ACP in the cytosol_0. 12-methyl-trans-tetra-dec-2-enoyl-ACP:NAD+ oxidoreductase (A-specific) (EC 1.3.1.0), encoded by kb|g.24952.CDS.4533.
- Malonyl-acyl-carrierprotein- + 12-methyl-tetra-decanoyl-ACP -> CO2 + ACP + 14-methyl-3-oxo-hexa-decanoyl-ACP in the cytosol_0. 12-methyl-tetra-decanoyl-ACP:malonyl-[acyl-carrier-protein] C-acyltransferase (decarboxylating) (EC 2.3.1.0), encoded by (kb|g.24952.CDS.5006) and (kb|g.24952.CDS.1870 or kb|g.24952.CDS.2208).
- NADPH + H+ + 14-methyl-3-oxo-hexa-decanoyl-ACP <-> NADP + 14-methyl-3-hydroxy-hexa-decanoyl-ACP in the cytosol_0. 14-methyl-3-oxo-hexa-decanoyl-ACP:NADP+ oxidoreductase (EC 1.1.1.0), encoded by kb|g.24952.CDS.3573 or kb|g.24952.CDS.118 or kb|g.24952.CDS.610 or kb|g.24952.CDS.66 or kb|g.24952.CDS.3971.
- 14-methyl-3-hydroxy-hexa-decanoyl-ACP -> H2O + 14-methyl-trans-hexa-dec-2-enoyl-ACP in the cytosol_0. 14-methyl-3-hydroxy-hexa-decanoyl-ACP hydro-lyase (EC 4.2.1.0), encoded by unknown gene.
- NADH + H+ + 14-methyl-trans-hexa-dec-2-enoyl-ACP -> NAD + 14-methyl-hexa-decanoyl-ACP in the cytosol_0. 14-methyl-trans-hexa-dec-2-enoyl-ACP:NAD+ oxidoreductase (A-specific) (EC 1.3.1.0), encoded by kb|g.24952.CDS.4533.
- Malonyl-acyl-carrierprotein- + 4-methyl-pentanoyl-ACP -> CO2 + ACP + 6-methyl-3-oxo-heptanoyl-ACP in the cytosol_0. 4-methyl-pentanoyl-ACP:malonyl-[acyl-carrier-protein] C-acyltransferase (decarboxylating) (EC 2.3.1.0), encoded by (kb|g.24952.CDS.5006) and (kb|g.24952.CDS.1870 or kb|g.24952.CDS.2208).
- NADPH + H+ + 6-methyl-3-oxo-heptanoyl-ACP <-> NADP + 6-methyl-3-hydroxy-heptanoyl-ACP in the cytosol_0. 6-methyl-3-oxo-heptanoyl-ACP:NADP+ oxidoreductase (EC 1.1.1.0), encoded by kb|g.24952.CDS.3971 or kb|g.24952.CDS.118 or kb|g.24952.CDS.610 or kb|g.24952.CDS.66 or kb|g.24952.CDS.3573.
- Malonyl-acyl-carrierprotein- + 6-methyl-heptanoyl-ACP -> CO2 + ACP + 8-methyl-3-oxo-nonanoyl-ACP in the cytosol_0. 6-methyl-heptanoyl-ACP:malonyl-[acyl-carrier-protein] C-acyltransferase (decarboxylating) (EC 2.3.1.0), encoded by (kb|g.24952.CDS.2208 or kb|g.24952.CDS.1870) and (kb|g.24952.CDS.5006).
- NADPH + H+ + 8-methyl-3-oxo-nonanoyl-ACP <-> NADP + 8-methyl-3-hydroxy-nonanoyl-ACP in the cytosol_0. 8-methyl-3-oxo-nonanoyl-ACP:NADP+ oxidoreductase (EC 1.1.1.0), encoded by kb|g.24952.CDS.3971 or kb|g.24952.CDS.118 or kb|g.24952.CDS.66 or kb|g.24952.CDS.610 or kb|g.24952.CDS.3573.
- Malonyl-acyl-carrierprotein- + 12-methyl-tridecanoyl-ACP -> CO2 + ACP + 14-methyl-3-oxo-pentadecanoyl-ACP in the cytosol_0. 12-methyl-tridecanoyl-ACP:malonyl-[acyl-carrier-protein] C-acyltransferase (decarboxylating) (EC 2.3.1.0), encoded by (kb|g.24952.CDS.2208 or kb|g.24952.CDS.1870) and (kb|g.24952.CDS.5006).
- NADPH + H+ + 14-methyl-3-oxo-pentadecanoyl-ACP <-> NADP + 14-methyl-3-hydroxy-pentadecanoyl-ACP in the cytosol_0. 14-methyl-3-oxo-pentadecanoyl-ACP:NADP+ oxidoreductase (EC 1.1.1.0), encoded by kb|g.24952.CDS.66 or kb|g.24952.CDS.118 or kb|g.24952.CDS.610 or kb|g.24952.CDS.3971 or kb|g.24952.CDS.3573.
- Malonyl-acyl-carrierprotein- + 5-methyl-hexanoyl-ACP -> CO2 + ACP + 7-methyl-3-oxo-octanoyl-ACP in the cytosol_0. 5-methyl-hexanoyl-ACP:malonyl-[acyl-carrier-protein] C-acyltransferase (decarboxylating) (EC 2.3.1.0), encoded by (kb|g.24952.CDS.5006) and (kb|g.24952.CDS.1870 or kb|g.24952.CDS.2208).
- NADPH + H+ + 7-methyl-3-oxo-octanoyl-ACP <-> NADP + 7-methyl-3-hydroxy-octanoyl-ACP in the cytosol_0. 7-methyl-3-oxo-octanoyl-ACP:NADP+ oxidoreductase (EC 1.1.1.0), encoded by kb|g.24952.CDS.610 or kb|g.24952.CDS.118 or kb|g.24952.CDS.66 or kb|g.24952.CDS.3971 or kb|g.24952.CDS.3573.
- 7-methyl-3-hydroxy-octanoyl-ACP -> 7-methyl-trans-oct-2-enoyl-ACP + H2O in the cytosol_0. 7-methyl-3-hydroxy-octanoyl-ACP hydro-lyase (EC 4.2.1.0), encoded by unknown gene.
- NADH + H+ + 7-methyl-trans-oct-2-enoyl-ACP -> NAD + 7-methyl-octanoyl-ACP in the cytosol_0. 7-methyl-trans-oct-2-enoyl-ACP:NAD+ oxidoreductase (A-specific) (EC 1.3.1.0), encoded by kb|g.24952.CDS.4533.
- Malonyl-acyl-carrierprotein- + 4-methyl-hexanoyl-ACP -> CO2 + ACP + 6-methyl-3-oxo-octanoyl-ACP in the cytosol_0. 4-methyl-hexanoyl-ACP:malonyl-[acyl-carrier-protein] C-acyltransferase (decarboxylating) (EC 2.3.1.0), encoded by (kb|g.24952.CDS.5006) and (kb|g.24952.CDS.1870 or kb|g.24952.CDS.2208).
- NADPH + H+ + 6-methyl-3-oxo-octanoyl-ACP <-> NADP + 6-methyl-3-hydroxy-octanoyl-ACP in the cytosol_0. 6-methyl-3-oxo-octanoyl-ACP:NADP+ oxidoreductase (EC 1.1.1.0), encoded by kb|g.24952.CDS.3573 or kb|g.24952.CDS.610 or kb|g.24952.CDS.118 or kb|g.24952.CDS.66 or kb|g.24952.CDS.3971.
- 6-methyl-3-hydroxy-octanoyl-ACP -> H2O + 6-methyl-trans-oct-2-enoyl-ACP in the cytosol_0. 6-methyl-3-hydroxy-octanoyl-ACP hydro-lyase (EC 4.2.1.0), encoded by unknown gene.
- NADH + H+ + 6-methyl-trans-oct-2-enoyl-ACP -> NAD + 6-methyl-octanoyl-ACP in the cytosol_0. 6-methyl-trans-oct-2-enoyl-ACP:NAD+ oxidoreductase (A-specific) (EC 1.3.1.0), encoded by kb|g.24952.CDS.4533.
- hexadecanoyl-acp + Malonyl-acyl-carrierprotein- -> CO2 + ACP + 3-Oxooctodecanoyl-ACP in the cytosol_0. 3-Oxooctodecanoyl-ACP:malonyl-[acyl-carrier-protein] C-acyltransferase (decarboxylating) (EC 2.3.1.0), encoded by (kb|g.24952.CDS.5006) and (kb|g.24952.CDS.1870 or kb|g.24952.CDS.2208).
- NADPH + H+ + 3-Oxooctodecanoyl-ACP <-> NADP + 3-Hydroxyoctodecanoyl-ACP in the cytosol_0. 3-Hydroxyoctodecanoyl-ACP:NADP+ oxidoreductase (EC 1.1.1.0), encoded by kb|g.24952.CDS.3573 or kb|g.24952.CDS.66 or kb|g.24952.CDS.118 or kb|g.24952.CDS.610 or kb|g.24952.CDS.3971.
- Malonyl-acyl-carrierprotein- + 8-methyl-nonanoyl-ACP -> CO2 + ACP + 10-methyl-3-oxo-undecanoyl-ACP in the cytosol_0. 8-methyl-nonanoyl-ACP:malonyl-[acyl-carrier-protein] C-acyltransferase (decarboxylating) (EC 2.3.1.0), encoded by (kb|g.24952.CDS.5006) and (kb|g.24952.CDS.2208 or kb|g.24952.CDS.1870).
- NADPH + H+ + 10-methyl-3-oxo-undecanoyl-ACP <-> NADP + 10-methyl-3-hydroxy-undecanoyl-ACP in the cytosol_0. 10-methyl-3-oxo-undecanoyl-ACP:NADP+ oxidoreductase (EC 1.1.1.0), encoded by kb|g.24952.CDS.3573 or kb|g.24952.CDS.66 or kb|g.24952.CDS.118 or kb|g.24952.CDS.610 or kb|g.24952.CDS.3971.
- Malonyl-acyl-carrierprotein- + 10-methyl-undecanoyl-ACP -> CO2 + ACP + 12-methyl-3-oxo-tridecanoyl-ACP in the cytosol_0. 10-methyl-undecanoyl-ACP:malonyl-[acyl-carrier-protein] C-acyltransferase (decarboxylating) (EC 2.3.1.0), encoded by (kb|g.24952.CDS.5006) and (kb|g.24952.CDS.2208 or kb|g.24952.CDS.1870).
- NADPH + H+ + 12-methyl-3-oxo-tridecanoyl-ACP <-> NADP + 12-methyl-3-hydroxy-tridecanoyl-ACP in the cytosol_0. 12-methyl-3-oxo-tridecanoyl-ACP:NADP+ oxidoreductase (EC 1.1.1.0), encoded by kb|g.24952.CDS.3573 or kb|g.24952.CDS.118 or kb|g.24952.CDS.66 or kb|g.24952.CDS.610 or kb|g.24952.CDS.3971.
- NADPH + H+ + 5-methyl-3-oxo-hexanoyl-ACP <-> NADP + 5-methyl-3-hydroxy-hexanoyl-ACP in the cytosol_0. 5-methyl-3-oxo-hexanoyl-ACP:NADP+ oxidoreductase (EC 1.1.1.0), encoded by kb|g.24952.CDS.3573 or kb|g.24952.CDS.118 or kb|g.24952.CDS.66 or kb|g.24952.CDS.610 or kb|g.24952.CDS.3971.
- 5-methyl-3-hydroxy-hexanoyl-ACP -> H2O + 5-methyl-trans-hex-2-enoyl-ACP in the cytosol_0. 5-methyl-3-hydroxy-hexanoyl-ACP hydro-lyase (EC 4.2.1.0), encoded by unknown gene.
- NADH + H+ + 5-methyl-trans-hex-2-enoyl-ACP -> NAD + 5-methyl-hexanoyl-ACP in the cytosol_0. 5-methyl-trans-hex-2-enoyl-ACP:NAD+ oxidoreductase (A-specific) (EC 1.3.1.0), encoded by kb|g.24952.CDS.4533.
- NADPH + H+ + 4-methyl-3-oxo-pentanoyl-ACP <-> NADP + 4-methyl-3-hydroxy-pentanoyl-ACP in the cytosol_0. 4-methyl-3-oxo-pentanoyl-ACP:NADP+ oxidoreductase (EC 1.1.1.0), encoded by kb|g.24952.CDS.118 or kb|g.24952.CDS.66 or kb|g.24952.CDS.610 or kb|g.24952.CDS.3971 or kb|g.24952.CDS.3573.
- NADPH + H+ + 4-methyl-3-oxo-hexanoyl-ACP <-> NADP + 4-methyl-3-hydroxy-hexanoyl-ACP in the cytosol_0. 4-methyl-3-oxo-hexanoyl-ACP:NADP+ oxidoreductase (EC 1.1.1.0), encoded by kb|g.24952.CDS.610 or kb|g.24952.CDS.118 or kb|g.24952.CDS.66 or kb|g.24952.CDS.3971 or kb|g.24952.CDS.3573.
- 4-methyl-3-hydroxy-hexanoyl-ACP -> 4-methyl-trans-hex-2-enoyl-ACP + H2O in the cytosol_0. 4-methyl-3-hydroxy-hexanoyl-ACP hydro-lyase (EC 4.2.1.0), encoded by unknown gene.
- NADH + H+ + 4-methyl-trans-hex-2-enoyl-ACP -> NAD + 4-methyl-hexanoyl-ACP in the cytosol_0. 4-methyl-trans-hex-2-enoyl-ACP:NAD+ oxidoreductase (A-specific) (EC 1.3.1.0), encoded by kb|g.24952.CDS.4533.
- CTP + 1,2-ditetradecanoyl-sn-glycerol 3-phosphate <-> PPi + H+ + CDP-1,2-ditetradecanoylglycerol in the cytosol_0. CDP-diacylglycerol synthetase (n-C14:0) (EC 2.7.7.41), encoded by kb|g.24952.CDS.2933 or kb|g.24952.CDS.4094.
- Glycerol-3-phosphate + CDP-1,2-ditetradecanoylglycerol <-> CMP + Phosphatidylglycerophosphate ditetradecanoyl in the cytosol_0. Phosphatidylglycerol synthase (n-C14:0) (EC 2.7.8.5), encoded by kb|g.24952.CDS.4691 or kb|g.24952.CDS.2762.
- ATP + 1,2-Diacyl-sn-glycerol ditetradecanoyl <-> ADP + 1,2-ditetradecanoyl-sn-glycerol 3-phosphate in the cytosol_0. diacylglycerol kinase (n-C14:0) (EC 2.7.1.107), encoded by kb|g.24952.CDS.4552.
- H+ + Myristoyl-CoA + 1-tetradecanoyl-sn-glycerol 3-phosphate -> CoA + 1,2-ditetradecanoyl-sn-glycerol 3-phosphate in the cytosol_0. myristoyl-1-acylglycerol-3-phosphate O-acyltransferase (EC 2.3.1.51), encoded by kb|g.24952.CDS.2100 or kb|g.24952.CDS.2553.
- 24 UDP-N-acetylglucosamine + Anteisoheptadecanoyllipoteichoic acid (n=24), linked, unsubstituted <-> 24 UDP + Anteisoheptadecanoyllipoteichoic acid (n=24), linked, N-acetyl-D-glucosamine in the cytosol_0. anteisoheptadecanoyl-lipoteichoic acid synthesis (n=24), linked, N-acetylglucosamine substituted (EC 2.7.8.-), encoded by kb|g.24952.CDS.5129 or kb|g.24952.CDS.1193.
- H2O + Cyanate -> Carbamate in the cytosol_0. carbamate hydro-lyase (EC 4.2.1.104), encoded by kb|g.24952.CDS.2079.
- -> DNA replication in the cytosol_0. DNA replication, encoded by (kb|g.24952.CDS.4662) and (kb|g.24952.CDS.2721) and (kb|g.24952.CDS.832) and (kb|g.24952.CDS.3600) and (kb|g.24952.CDS.1413) and (kb|g.24952.CDS.3012) and (kb|g.24952.CDS.3256) and (kb|g.24952.CDS.3787) and (kb|g.24952.CDS.1053 or kb|g.24952.CDS.1717) and (kb|g.24952.CDS.1831) and (kb|g.24952.CDS.3649) and (kb|g.24952.CDS.2095) and (kb|g.24952.CDS.2645) and (kb|g.24952.CDS.682 or kb|g.24952.CDS.4684 or kb|g.24952.CDS.3027) and (kb|g.24952.CDS.30) and (kb|g.24952.CDS.1407 or kb|g.24952.CDS.4715) and (kb|g.24952.CDS.1763).
- ATP + Guanidinoethyl methyl phosphate <-> ADP + H+ + N'-Phosphoguanidinoethyl methyl phosphate in the cytosol_0. ATP:guanidinoethyyl-methyl-phosphate phosphotransferase (EC 2.7.3.7), encoded by kb|g.24952.CDS.3750.
- Succinylbenzoyl-CoA -> CoA + 1-4-Dihydroxy-2-naphthoate in the cytosol_0. O-Succinylbenzoyl-CoA 1,4-dihydroxy-2-naphthoate-lyase (EC 4.1.3.36), encoded by ((kb|g.24952.CDS.3381)) or ((kb|g.24952.CDS.2558)).
- FADH2 + Ubiquinone-8 -> FAD + H+ + Ubiquinol-8 in the cytosol_0. succinate dehyrdogenase, encoded by (kb|g.24952.CDS.136) and (kb|g.24952.CDS.1371).
- CMP-N-acetylneuraminate + GT1a <-> CMP + H+ + GQ1 in the cytosol_0. rxn03463 (EC 2.4.99.8), encoded by kb|g.24952.CDS.2515.
- ATP + Nucleoside phosphate <-> ADP + NDP in the cytosol_0. ATP:nucleoside-phosphate phosphotransferase (EC 2.7.4.4), encoded by kb|g.24952.CDS.3478.
- NADP + 2,6-Dioxo-6-phenylhexanoate <-> NADPH + H+ + 2,6-Dioxo-6-phenylhexa-3-enoate in the cytosol_0. 2,6-dioxo-6-phenylhexanoate:NADP+ delta2-oxidoreductase (EC 1.3.1.40), encoded by kb|g.24952.CDS.4442.
- ATP + 1,2-Diacyl-sn-glycerol ditetradec-7-enoyl <-> ADP + 1,2-ditetradec-7-enoyl-sn-glycerol 3-phosphate in the cytosol_0. diacylglycerol kinase (n-C14:1) (EC 2.7.1.107), encoded by kb|g.24952.CDS.4552.
- CTP + 1,2-ditetradec-7-enoyl-sn-glycerol 3-phosphate <-> PPi + H+ + CDP-1,2-ditetradec-7-enoylglycerol in the cytosol_0. CDP-diacylglycerol synthetase (n-C14:1) (EC 2.7.7.41), encoded by kb|g.24952.CDS.2933 or kb|g.24952.CDS.4094.
- Glycerol-3-phosphate + CDP-1,2-ditetradec-7-enoylglycerol <-> CMP + Phosphatidylglycerophosphate ditetradec-7-enoyl in the cytosol_0. Phosphatidylglycerol synthase (n-C14:1) (EC 2.7.8.5), encoded by kb|g.24952.CDS.2762 or kb|g.24952.CDS.4691.
- NADP + Thiomorpholine 3-carboxylate <-> NADPH + H+ + 3,4-Dehydrothiomorpholine-3-carboxylate in the cytosol_0. thiomorpholine-3-carboxylate:NADP+ 5,6-oxidoreductase (EC 1.5.1.25), encoded by kb|g.24952.CDS.3434.
- NAD + Thiomorpholine 3-carboxylate <-> NADH + H+ + 3,4-Dehydrothiomorpholine-3-carboxylate in the cytosol_0. thiomorpholine-3-carboxylate:NAD+ 5,6-oxidoreductase (EC 1.5.1.25), encoded by kb|g.24952.CDS.3434.
- O2 + FMNH2 + Sulfoacetate -> H2O + Glyoxalate + FMN + H+ + Sulfite in the cytosol_0. FMNH2-dependent monooxygenase (sulfoacetate), encoded by kb|g.24952.CDS.1681.
- H2O + NAD + Glyoxalate <-> NADH + 2 H+ + Oxalate in the cytosol_0. aldehyde dehydrogenase (glyoxylate, NAD), encoded by kb|g.24952.CDS.1120.
- Glycolate + Ubiquinone-8 <-> Glyoxalate + Ubiquinol-8 in the cytosol_0. Glycolate oxidase, encoded by (kb|g.24952.CDS.1482) and (kb|g.24952.CDS.1168).
- NADH + H+ + 2-C-methyl-D-erythritol2-4-cyclodiphosphate -> H2O + NAD + 1-Hydroxy-2-methyl-2-butenyl 4-diphosphate in the cytosol_0. 2C methyl D erythritol 2 4 cyclodiphosphate dehydratase, encoded by kb|g.24952.CDS.2297.
- CMP-N-acetylneuraminate + GD1a <-> CMP + H+ + GT1b in the cytosol_0. rxn03185 (EC 2.4.99.8), encoded by kb|g.24952.CDS.2515.
- NAD + (R)-Mandelate <-> NADH + H+ + Benzoylformate in the cytosol_0. rxn02687 (EC 1.1.1.379, 1.2.1.-), encoded by kb|g.24952.CDS.1207.
- NADH + 2 H+ + Riboflavin <-> NAD + Reduced riboflavin in the cytosol_0. reduced riboflavin NAD oxidoreductase (EC 1.5.1.30, 1.5.1.41), encoded by kb|g.24952.CDS.1427.
- NAD + TTP <-> NADP + H+ + dTDP in the cytosol_0. NAD kinase (dTTP) (EC 2.7.1.23), encoded by kb|g.24952.CDS.5382 or kb|g.24952.CDS.4208.
- 24 UDP-N-acetylglucosamine + Palmitoyllipoteichoic acid (n=24), linked, unsubstituted <-> 24 UDP + Palmitoyllipoteichoic acid (n=24), linked, N-acetyl-D-glucosamine in the cytosol_0. palmitoyl-lipoteichoic acid synthesis (n=24), linked, N-acetylglucosamine substituted (EC 2.7.8.-), encoded by kb|g.24952.CDS.1193 or kb|g.24952.CDS.5129.
- H2O + gly-pro-L -> Glycine + L-Proline in the cytosol_0. methionyl aminopeptidase, encoded by ((kb|g.24952.CDS.1848 or kb|g.24952.CDS.5322)) or ((kb|g.24952.CDS.1856)).
- O2 + 2 2-Methylbutyryl-CoA -> 2 H2O + 2 Tiglyl-CoA in the cytosol_0. (S)-2-methylbutanoyl-CoA:oxygen 2,3-oxidoreductase (EC 1.3.99.2), encoded by kb|g.24952.CDS.2781.
- ATP + CoA + fa4 -> PPi + AMP + fa4coa in the cytosol_0. FACOAL150(anteiso) (EC 6.2.1.3), encoded by kb|g.24952.CDS.80 or kb|g.24952.CDS.2435 or kb|g.24952.CDS.946 or kb|g.24952.CDS.209 or kb|g.24952.CDS.3840 or kb|g.24952.CDS.2961 or kb|g.24952.CDS.2587 or kb|g.24952.CDS.2227 or kb|g.24952.CDS.102 or kb|g.24952.CDS.3457 or kb|g.24952.CDS.1030 or kb|g.24952.CDS.475 or kb|g.24952.CDS.2567 or kb|g.24952.CDS.880 or kb|g.24952.CDS.4239 or kb|g.24952.CDS.710 or kb|g.24952.CDS.5267 or kb|g.24952.CDS.3724 or kb|g.24952.CDS.1642.
- 0.5 O2 + H+ + Precorrin 3A <-> Precorrin 3B in the cytosol_0. Precorrin 3A + Oxygen <=> Precorrin 3B, encoded by kb|g.24952.CDS.407.
- L-Lactate + Ubiquinone-8 -> Pyruvate + Ubiquinol-8 in the cytosol_0. lactate oxidation (EC 1.1.2.3), encoded by kb|g.24952.CDS.4806.
- H+ + Glycerol-3-phosphate + Octadecanoyl-ACP -> ACP + 1-octadecanoyl-sn-glycerol 3-phosphate in the cytosol_0. glycerol-3-phosphate acyltransferase (C18:0) (EC 2.3.1.15), encoded by (kb|g.24952.CDS.2983) and (kb|g.24952.CDS.5142).
- 2 H+ + Octadecanoyl-ACP + 1-octadecanoyl-sn-glycerol 3-phosphate -> ACP + 1,2-dioctadecanoyl-sn-glycerol 3-phosphate in the cytosol_0. 1-octadecanoyl-sn-glycerol 3-phosphate O-acyltransferase (n-C18:0) (EC 2.3.1.51), encoded by kb|g.24952.CDS.2100 or kb|g.24952.CDS.2553.
- 24 UDP-N-acetylglucosamine + Anteisopentadecanoyllipoteichoic acid (n=24), linked, unsubstituted <-> 24 UDP + Anteisopentadecanoyllipoteichoic acid (n=24), linked, N-acetyl-D-glucosamine in the cytosol_0. anteisopentadecanoyl-lipoteichoic acid synthesis (n=24), linked, N-acetylglucosamine substituted (EC 2.7.8.-), encoded by kb|g.24952.CDS.5129 or kb|g.24952.CDS.1193.
- H2O + H+ + Biuret <-> CO2 + NH3 + Urea in the cytosol_0. Biuret amidohydrolase (EC 3.5.1.84), encoded by kb|g.24952.CDS.2706 or kb|g.24952.CDS.2249.
- D-Ribose <-> D-Ribulose in the cytosol_0. D ribose aldose ketose isomerase (EC 5.3.1.20), encoded by kb|g.24952.CDS.686.
- ATP + H2CO3 + AIR -> ADP + Phosphate + H+ + 5'-Phosphoribosyl-4-carboxy-5-aminoimidazole in the cytosol_0. NCAIR synthetase and NCAIR mutase, encoded by (kb|g.24952.CDS.1824) and (kb|g.24952.CDS.1507).
- ATP + 1,2-Diacyl-sn-glycerol dioctadec-11-enoyl <-> ADP + 1,2-dioctadec-11-enoyl-sn-glycerol 3-phosphate in the cytosol_0. diacylglycerol kinase (n-C18:1) (EC 2.7.1.107), encoded by kb|g.24952.CDS.4552.
- CTP + 1,2-dioctadec-11-enoyl-sn-glycerol 3-phosphate <-> PPi + H+ + CDP-1,2-dioctadec-11-enoylglycerol in the cytosol_0. CDP-diacylglycerol synthetase (n-C18:1) (EC 2.7.7.41), encoded by kb|g.24952.CDS.2933 or kb|g.24952.CDS.4094.
- Glycerol-3-phosphate + CDP-1,2-dioctadec-11-enoylglycerol <-> CMP + Phosphatidylglycerophosphate dioctadec-11-enoyl in the cytosol_0. Phosphatidylglycerol synthase (n-C18:1) (EC 2.7.8.5), encoded by kb|g.24952.CDS.4691 or kb|g.24952.CDS.2762.
- ATP + 1,2-Diacyl-sn-glycerol dihexadecanoyl <-> ADP + 1,2-dihexadecanoyl-sn-glycerol 3-phosphate in the cytosol_0. diacylglycerol kinase (n-C16:0) (EC 2.7.1.107), encoded by kb|g.24952.CDS.4552.
- CTP + 1,2-dihexadecanoyl-sn-glycerol 3-phosphate <-> PPi + H+ + CDP-1,2-dihexadecanoylglycerol in the cytosol_0. CDP-diacylglycerol synthetase (n-C16:0) (EC 2.7.7.41), encoded by kb|g.24952.CDS.2933 or kb|g.24952.CDS.4094.
- Glycerol-3-phosphate + CDP-1,2-dihexadecanoylglycerol <-> CMP + Phosphatidylglycerophosphate dihexadecanoyl in the cytosol_0. Phosphatidylglycerol synthase (n-C16:0) (EC 2.7.8.5), encoded by kb|g.24952.CDS.2762 or kb|g.24952.CDS.4691.
- O2 + FMNH2 + hexanesulfonate -> H2O + FMN + H+ + Sulfite + hexanal in the cytosol_0. FMN-dependent monooxygenase (hexanesulfonate), encoded by kb|g.24952.CDS.1681.
- NADH + H+ + 14-methyl-trans-pentadec-2-enoyl-ACP -> NAD + 14-methyl-pentadecanoyl-ACP in the cytosol_0. 14-methyl-trans-pentadec-2-enoyl-ACP:NAD+ oxidoreductase (A-specific) (EC 1.3.1.0), encoded by kb|g.24952.CDS.4533.
- H2O + AIR <-> 0.5 O2 + Phosphate + H+ + Glycolaldehyde + Toxopyrimidine in the cytosol_0. 4-amino-5-hydroxymethyl-2-methylpyrimidine synthetase, encoded by kb|g.24952.CDS.4891.
- ATP + NH3 + Undecaprenyl-diphospho-N-acetylmuramoyl-(N-acetylglucosamine)-L-alanyl-D-glutamyl-L-lysyl-D-alanyl-D-alanine -> ADP + Phosphate + H+ + Undecaprenyl-diphospho-N-acetylmuramoyl-(N-acetylglucosamine)-L-alanyl-D-glutaminyl-L-lysyl-D-alanyl-D-alanine in the cytosol_0. Undecaprenyl-diphospho-N-acetylmuramoyl-(N-acetylglucosamine)- (EC 6.3.1.2), encoded by kb|g.24952.CDS.2562.
- NADH + H+ + 10-methyl-trans-undec-2-enoyl-ACP -> NAD + 10-methyl-undecanoyl-ACP in the cytosol_0. 10-methyl-trans-undec-2-enoyl-ACP:NAD+ oxidoreductase (A-specific) (EC 1.3.1.0), encoded by kb|g.24952.CDS.4533.
- NADH + H+ + 6-methyl-trans-hept-2-enoyl-ACP -> NAD + 6-methyl-heptanoyl-ACP in the cytosol_0. 6-methyl-trans-hept-2-enoyl-ACP:NAD+ oxidoreductase (A-specific) (EC 1.3.1.0), encoded by kb|g.24952.CDS.4533.
- H+ + dATP + GMP <-> GDP + dADP in the cytosol_0. guanylate kinase (GMP:dATP), encoded by kb|g.24952.CDS.3478.
- NAD + 5beta-Cholestane-3alpha,7alpha,26-triol <-> NADH + H+ + 3alpha,7alpha-Dihydroxy-5beta-cholestan-26-al in the cytosol_0. rxn03282 (EC 1.1.1.1), encoded by kb|g.24952.CDS.4801 or kb|g.24952.CDS.4591.
- -> RNA transcription in the cytosol_0. RNA transcription, encoded by (kb|g.24952.CDS.5398) and (kb|g.24952.CDS.5284 or kb|g.24952.CDS.2697) and (kb|g.24952.CDS.942) and (kb|g.24952.CDS.2105) and (kb|g.24952.CDS.884) and (kb|g.24952.CDS.4333) and (kb|g.24952.CDS.5096).
- 3-Phospho-D-erythronate <-> H2O + Phosphoenol-4-deoxy-3-tetrulosonate in the cytosol_0. 3-Phospho-D-erythronate hydro-lyase (EC 4.2.1.11), encoded by kb|g.24952.CDS.442.
- O2 + 4 H+ + 4 Cytochrome c2+ <-> 2 H2O + 4 Cytochrome c3+ in the cytosol_0. Ferrocytochrome-c:oxygen oxidoreductase (EC 1.7.2.1, 1.9.3.1), encoded by ((kb|g.24952.CDS.2015)) or ((kb|g.24952.CDS.2426)) or ((kb|g.24952.CDS.2296)).
- ATP + Protein tyrosine <-> ADP + Protein tyrosine phosphate in the cytosol_0. ATP:[protein]-L-tyrosine O-phosphotransferase (receptor-type) (EC 2.7.10.1, 2.7.10.2, 2.7.12.1), encoded by kb|g.24952.CDS.1229.